Pathway: Metabolic pathways - Bifidobacterium breve 689b (part 4 of 4)
KEGG pathway bbrv01100
Organism: Bifidobacterium breve 689b (Prokaryotes > Bacteria > Actinomycetota > Bifidobacterium)
Projected from a reference pathway through KEGG orthologs, so not all of it need apply to this organism.

Further reactions:
  UDP-N-acetylmuramoyl-L-alanyl-D-glutamyl-6-carboxy-L-lysyl-D-alanyl-D-alanine <=> Undecaprenyl-diphospho-N-acetylmuramoyl-L-alanyl-D-glutamyl-meso-2,6-diaminopimeloyl-D-alanyl-D-alanine. UDP-N-acetylmuramoyl-L-alanyl-D-glutamyl-6-carboxy-L-lysyl-D-alanyl-D-alanine + di-trans,poly-cis-Undecaprenyl phosphate <=> UMP + Undecaprenyl-diphospho-N-acetylmuramoyl-L-alanyl-D-glutamyl-meso-2,6-diaminopimeloyl-D-alanyl-D-alanine (R05630, EC 2.7.8.13). Catalysed by phospho-N-acetylmuramoyl-pentapeptide-transferase: B689b_1289.
  Undecaprenyl-diphospho-N-acetylmuramoyl-L-alanyl-D-glutamyl-meso-2,6-diaminopimeloyl-D-alanyl-D-alanine <=> Undecaprenyl-diphospho-N-acetylmuramoyl-(N-acetylglucosamine)-L-alanyl-D-glutamyl-meso-2,6-diaminopimeloyl-D-alanyl-D-alanine. Undecaprenyl-diphospho-N-acetylmuramoyl-L-alanyl-D-glutamyl-meso-2,6-diaminopimeloyl-D-alanyl-D-alanine + UDP-N-acetyl-alpha-D-glucosamine <=> Undecaprenyl-diphospho-N-acetylmuramoyl-(N-acetylglucosamine)-L-alanyl-D-glutamyl-meso-2,6-diaminopimeloyl-D-alanyl-D-alanine + UDP (R05032, EC 2.4.1.227). Catalysed by UDP-N-acetylglucosamine--N-acetylmuramyl-(pentapeptide) pyrophosphoryl-undecaprenol N-acetylglucosamine transferase: B689b_1286.
  Sucrose <=> D-Glucose + D-Fructose. Sucrose + H2O <=> D-Fructose + D-Glucose (R00801, EC 3.2.1.10, 3.2.1.20, 3.2.1.26). Catalysed by oligo-1,6-glucosidase: B689b_0555, B689b_1888; alpha-glucosidase: B689b_0099, B689b_1502; beta-fructofuranosidase: B689b_1349.
  Sucrose <=> D-Glucose 1-phosphate. Sucrose + Orthophosphate <=> D-Fructose + D-Glucose 1-phosphate (R00803, EC 2.4.1.7). Catalysed by sucrose phosphorylase: B689b_0091.
  Cellobiose <=> D-Glucose. Cellobiose + H2O <=> 2 D-Glucose (R00306, EC 3.2.1.21). Catalysed by beta-glucosidase: B689b_1167, B689b_1452, B689b_1463, B689b_1924, B689b_1928; beta-glucosidase: B689b_1690.
  Cellodextrin <=> Cellobiose. Cellodextrin + (n-2) H2O <=> (n-2) D-Glucose + Cellobiose (R02887, EC 3.2.1.21). Catalysed by beta-glucosidase: B689b_1167, B689b_1452, B689b_1463, B689b_1924, B689b_1928; beta-glucosidase: B689b_1690.
  1,3-beta-D-Glucan <=> D-Glucose. 1,3-beta-D-Glucan + H2O <=> D-Glucose + 1,3-beta-D-Glucan (R00308, EC 3.2.1.58). Catalysed by glucan 1,3-beta-glucosidase: B689b_1459.
  beta-D-Glucoside <=> D-Glucose. beta-D-Glucoside + H2O <=> D-Glucose + ROH (R03527, EC 3.2.1.21). Catalysed by beta-glucosidase: B689b_1167, B689b_1452, B689b_1463, B689b_1924, B689b_1928; beta-glucosidase: B689b_1690.
  D-Glucuronolactone <=> D-Glucarate. D-Glucuronolactone + NAD+ + 2 H2O <=> D-Glucarate + NADH + H+ (R02957, EC 1.2.1.3). Catalysed by aldehyde dehydrogenase (NAD+): B689b_0577.
  O-Succinyl-L-homoserine <=> 2-Oxobutanoate. O-Succinyl-L-homoserine + H2O <=> 2-Oxobutanoate + Succinate + Ammonia (R00999, EC 2.5.1.48). Catalysed by cystathionine gamma-synthase: B689b_0517.
  O-Succinyl-L-homoserine <=> L-Homocysteine. O-Succinyl-L-homoserine + Hydrogen sulfide <=> L-Homocysteine + Succinate (R01288, EC 2.5.1.48). Catalysed by cystathionine gamma-synthase: B689b_0517.
  Indole-3-acetaldehyde <=> Indole-3-acetate. Indole-3-acetaldehyde + NAD+ + H2O <=> Indole-3-acetate + NADH + H+ (R02678, EC 1.2.1.3). Catalysed by aldehyde dehydrogenase (NAD+): B689b_0577.
  Nicotinate D-ribonucleotide <=> Nicotinate. Nicotinate D-ribonucleotide + Diphosphate + ADP + Orthophosphate <=> Nicotinate + 5-Phospho-alpha-D-ribose 1-diphosphate + ATP + H2O + H+ (R01724, EC 6.3.4.21). Catalysed by nicotinate phosphoribosyltransferase: B689b_0397.
  Nicotinate <=> Nicotinamide. Nicotinamide + H2O <=> Nicotinate + Ammonia (R01268, EC 3.5.1.19). Catalysed by nicotinamidase/pyrazinamidase: B689b_0888.
  Nicotinate D-ribonucleotide <=> Deamino-NAD+. Deamino-NAD+ + H2O <=> AMP + Nicotinate D-ribonucleotide (R03004, EC 3.6.1.22). Catalysed by NAD+ diphosphatase: B689b_0459.
  NAD+ <=> NADP+. ATP + NAD+ <=> ADP + NADP+ (R00104, EC 2.7.1.23). Catalysed by NAD+ kinase: B689b_0722.
  NAD+ <=> Nicotinamide. NAD+ + Histone N6-acetyl-L-lysine + H2O <=> Nicotinamide + Histone-L-lysine + O-Acetyl-ADP-ribose + H+ (R10633, EC 2.3.1.286). Catalysed by NAD-dependent protein deacetylase/lipoamidase: B689b_1886.
  NAD+ <=> Nicotinamide. NAD+ + Protein N6-acetyl-L-lysine + H2O <=> Nicotinamide + Protein lysine + O-Acetyl-ADP-ribose + H+ (R10634, EC 2.3.1.286). Catalysed by NAD-dependent protein deacetylase/lipoamidase: B689b_1886.
  NAD+ <=> NADP+. NADPH + NAD+ + H+ <=> NADP+ + NADH + H+ (R13176, EC 7.1.1.1). Catalysed by proton-translocating NAD(P)+ transhydrogenase subunit alpha: B689b_0933, B689b_0934; proton-translocating NAD(P)+ transhydrogenase subunit beta: B689b_0935.
  dGDP <=> dGTP. dGTP + Pyruvate <=> dGDP + Phosphoenolpyruvate (R01858, EC 2.7.1.40). Catalysed by pyruvate kinase: B689b_0774.
  dGDP <=> dGMP. ATP + dGMP <=> ADP + dGDP (R02090, EC 2.7.4.8). Catalysed by guanylate kinase: B689b_0644.
  L-Alanine <=> D-Alanine (R00401, EC 5.1.1.1). Catalysed by alanine racemase: B689b_0540.
  Indole <=> L-Tryptophan. L-Serine + Indole <=> L-Tryptophan + H2O (R00674, EC 4.2.1.20). Catalysed by tryptophan synthase alpha chain: B689b_1060; tryptophan synthase beta chain: B689b_1061.
  Pyridoxamine phosphate <=> Pyridoxamine. ATP + Pyridoxamine <=> ADP + Pyridoxamine phosphate (R02493, EC 2.7.1.35). Catalysed by pyridoxine kinase: B689b_0839.
  D-Gluconic acid <=> 6-Phospho-D-gluconate. ATP + D-Gluconic acid <=> ADP + 6-Phospho-D-gluconate (R01737, EC 2.7.1.12). Catalysed by gluconokinase: B689b_0532.
  Thiamine <=> 5-(2-Hydroxyethyl)-4-methylthiazole + 4-Amino-5-hydroxymethyl-2-methylpyrimidine. Thiamine + H2O <=> 4-Amino-5-hydroxymethyl-2-methylpyrimidine + 5-(2-Hydroxyethyl)-4-methylthiazole + H+ (R02133, EC 3.5.99.2). Catalysed by thiaminase (transcriptional activator TenA): B689b_0975.
  4-Amino-5-aminomethyl-2-methylpyrimidine <=> 4-Amino-5-hydroxymethyl-2-methylpyrimidine. 4-Amino-5-aminomethyl-2-methylpyrimidine + H2O <=> 4-Amino-5-hydroxymethyl-2-methylpyrimidine + Ammonia (R09993, EC 3.5.99.2). Catalysed by thiaminase (transcriptional activator TenA): B689b_0975.
  dTTP <=> dTMP. dTTP + H2O <=> dTMP + Diphosphate (R11323, EC 3.6.1.-). Catalysed by nucleoside triphosphate pyrophosphatase: B689b_1778.
  Biotin <=> Biotinyl-5'-AMP. ATP + Biotin <=> Diphosphate + Biotinyl-5'-AMP (R01074, EC 6.3.4.15). Catalysed by BirA family transcriptional regulator, biotin operon repressor / biotin---[acetyl-CoA-carboxylase] ligase: B689b_1751.
  Biotinyl-5'-AMP <=> Holo-[carboxylase]. Biotinyl-5'-AMP + Apo-[carboxylase] <=> AMP + Holo-[carboxylase] (R05145, EC 6.3.4.15). Catalysed by BirA family transcriptional regulator, biotin operon repressor / biotin---[acetyl-CoA-carboxylase] ligase: B689b_1751.
  HCO3- <=> CO2. HCO3- + H+ <=> CO2 + H2O (R10092, EC 4.2.1.1). Catalysed by carbonic anhydrase: B689b_0022.
  ADP-glucose <=> alpha-Maltose 1-phosphate. ADP-glucose + D-Glucose 1-phosphate <=> ADP + alpha-Maltose 1-phosphate (R11530, EC 2.4.1.342). Catalysed by alpha-maltose-1-phosphate synthase: B689b_0952.
  alpha-Maltose 1-phosphate <=> Amylose. alpha-Maltose 1-phosphate + Amylose(n) <=> Orthophosphate + Amylose(n+2) (R09994, EC 2.4.99.16). Catalysed by starch synthase (maltosyl-transferring): B689b_0282.
  Starch <=> Dextrin. Starch <=> Dextrin + Maltose (R02112, EC 3.2.1.133). Catalysed by cyclomaltodextrinase / maltogenic alpha-amylase / neopullulanase: B689b_0875.
  Cyclomaltodextrin <=> Maltodextrin. Cyclomaltodextrin + H2O <=> Maltodextrin (R03122, EC 3.2.1.54). Catalysed by cyclomaltodextrinase / maltogenic alpha-amylase / neopullulanase: B689b_0875.
  Maltodextrin <=> Maltose. Maltodextrin + H2O <=> Maltose (R11262, EC 3.2.1.133). Catalysed by cyclomaltodextrinase / maltogenic alpha-amylase / neopullulanase: B689b_0875.
  Maltose <=> D-Glucose. Maltose + H2O <=> 2 D-Glucose (R00028, EC 3.2.1.20). Catalysed by alpha-glucosidase: B689b_0099, B689b_1502.
  Maltose <=> D-Glucose. Amylose + n D-Glucose <=> n Maltose (R05196, EC 2.4.1.25). Catalysed by 4-alpha-glucanotransferase: B689b_0104, B689b_1685.
  Tetrahydrobiopterin <=> 7,8-Dihydrobiopterin. Tetrahydrobiopterin + NADP+ <=> 7,8-Dihydrobiopterin + NADPH + H+ (R11765, EC 1.5.1.3). Catalysed by dihydrofolate reductase: B689b_1592.
  Naringenin 7-O-beta-D-glucoside <=> Naringin. Naringin + H2O <=> Naringenin 7-O-beta-D-glucoside + beta-L-Rhamnose (R13064, EC 3.2.1.40). Catalysed by alpha-L-rhamnosidase: B689b_0522.
  Naringenin <=> Naringenin 7-O-beta-D-glucoside. Naringenin 7-O-beta-D-glucoside + H2O <=> Naringenin + beta-D-Glucose (R13081, EC 3.2.1.21). Catalysed by beta-glucosidase: B689b_1167, B689b_1452, B689b_1463, B689b_1924, B689b_1928; beta-glucosidase: B689b_1690.
  (S)-4-Hydroxymandelonitrile <=> Dhurrin. Dhurrin + H2O <=> (S)-4-Hydroxymandelonitrile + beta-D-Glucose (R10035, EC 3.2.1.21). Catalysed by beta-glucosidase: B689b_1167, B689b_1452, B689b_1463, B689b_1924, B689b_1928; beta-glucosidase: B689b_1690.
  N-Acylsphingosine <=> Glucosylceramide. Glucosylceramide + H2O <=> D-Glucose + N-Acylsphingosine (R01498, EC 3.2.1.45). Catalysed by glucosylceramidase: B689b_0524.
  Galactosylceramide <=> GM4. Galactosylceramide + N-Acetylneuraminate <=> GM4 + H2O (R04018, EC 3.2.1.18). Catalysed by sialidase-1: B689b_0150.
  Reduced FMN <=> FMN. Reduced FMN + NADP+ <=> FMN + NADPH + H+ (R05706, EC 1.5.1.38). Catalysed by FMN reductase (NADPH): B689b_1880.
  Propanoate <=> Propanoyl phosphate. ATP + Propanoate <=> ADP + Propanoyl phosphate (R01353, EC 2.7.2.1). Catalysed by acetate kinase: B689b_0789.
  myo-Inositol 4-phosphate <=> myo-Inositol. myo-Inositol 4-phosphate + H2O <=> myo-Inositol + Orthophosphate (R01186, EC 3.1.3.25). Catalysed by myo-inositol-1(or 4)-monophosphatase: B689b_1405.
  4-Aminobutyraldehyde <=> 4-Aminobutanoate. 4-Aminobutyraldehyde + NADP+ + H2O <=> 4-Aminobutanoate + NADPH + H+ (R01986, EC 1.2.1.3). Catalysed by aldehyde dehydrogenase (NAD+): B689b_0577.
  4-Aminobutyraldehyde <=> 4-Aminobutanoate. 4-Aminobutyraldehyde + NAD+ + H2O <=> 4-Aminobutanoate + NADH + H+ (R02549, EC 1.2.1.3). Catalysed by aldehyde dehydrogenase (NAD+): B689b_0577.
  3,4-Dihydroxymandelaldehyde <=> 3,4-Dihydroxyphenylethyleneglycol. 3,4-Dihydroxyphenylethyleneglycol + NAD+ <=> 3,4-Dihydroxymandelaldehyde + NADH + H+ (R04880, EC 1.1.1.1). Catalysed by acetaldehyde dehydrogenase / alcohol dehydrogenase: B689b_1674.
  UDP-L-arabinose <=> UDP-L-arabinofuranose (R09009, EC 5.4.99.9). Catalysed by UDP-galactopyranose mutase: B689b_1819.
  Lactose <=> alpha-D-Glucose + D-Galactose. Lactose + H2O <=> alpha-D-Glucose + D-Galactose (R01678, EC 3.2.1.23). Catalysed by beta-galactosidase: B689b_0010, B689b_1580.
  Raffinose <=> Sucrose. Raffinose + H2O <=> D-Galactose + Sucrose (R01103, EC 3.2.1.22). Catalysed by alpha-galactosidase: B689b_0272, B689b_1893.
  Raffinose <=> Melibiose. Raffinose + H2O <=> Melibiose + D-Fructose (R02410, EC 3.2.1.26). Catalysed by beta-fructofuranosidase: B689b_1349.
  Melibiose <=> D-Glucose. Melibiose + H2O <=> D-Galactose + D-Glucose (R01101, EC 3.2.1.22). Catalysed by alpha-galactosidase: B689b_0272, B689b_1893.
  Stachyose <=> D-Gal alpha 1->6D-Gal alpha 1->6D-Glucose. Stachyose + H2O <=> D-Gal alpha 1->6D-Gal alpha 1->6D-Glucose + D-Fructose (R03635, EC 3.2.1.26). Catalysed by beta-fructofuranosidase: B689b_1349.
  D-Gal alpha 1->6D-Gal alpha 1->6D-Glucose <=> D-Galactose. D-Gal alpha 1->6D-Gal alpha 1->6D-Glucose + H2O <=> D-Galactose + Melibiose (R05549, EC 3.2.1.22). Catalysed by alpha-galactosidase: B689b_0272, B689b_1893.
  Raffinose <=> Stachyose. Stachyose + H2O <=> Raffinose + D-Galactose (R03634, EC 3.2.1.22). Catalysed by alpha-galactosidase: B689b_0272, B689b_1893.
  sn-Glycerol 3-phosphate <=> Glycerol. sn-Glycerol 3-phosphate + H2O <=> Glycerol + Orthophosphate (R00841, EC 3.1.3.21). Catalysed by glycerol-1-phosphatase: B689b_0716.
  sn-Glycerol 3-phosphate <=> Glycerone phosphate. sn-Glycerol 3-phosphate + NAD+ <=> Glycerone phosphate + NADH + H+ (R00842, EC 1.1.1.94). Catalysed by glycerol-3-phosphate dehydrogenase (NAD(P)+): B689b_0331.
  sn-Glycerol 3-phosphate <=> Glycerone phosphate. sn-Glycerol 3-phosphate + NADP+ <=> Glycerone phosphate + NADPH + H+ (R00844, EC 1.1.1.94). Catalysed by glycerol-3-phosphate dehydrogenase (NAD(P)+): B689b_0331.
  N-Acetyl-D-glucosamine 6-phosphate <=> D-Glucosamine 6-phosphate. N-Acetyl-D-glucosamine 6-phosphate + H2O <=> D-Glucosamine 6-phosphate + Acetate (R02059, EC 3.5.1.25). Catalysed by N-acetylglucosamine-6-phosphate deacetylase: B689b_0858, B689b_1276.
  N-Acetyl-D-glucosamine 6-phosphate <=> N-Acetyl-D-mannosamine 6-phosphate (R02087, EC 5.1.3.9). Catalysed by N-acylglucosamine-6-phosphate 2-epimerase: B689b_0141.
  Ethylene glycol <=> Glycolaldehyde. Ethylene glycol + NAD+ <=> Glycolaldehyde + NADH + H+ (R01781, EC 1.1.1.77). Catalysed by lactaldehyde reductase: B689b_1540.
  Taurocholate <=> Cholic acid. Taurocholate + H2O <=> Cholic acid + Taurine (R02797, EC 3.5.1.24). Catalysed by choloylglycine hydrolase: B689b_0983.
  Glycocholate <=> Cholic acid. Glycocholate + H2O <=> Cholic acid + Glycine (R05835, EC 3.5.1.24). Catalysed by choloylglycine hydrolase: B689b_0983.
  Lactosylceramide <=> Globotriaosylceramide. H2O + Globotriaosylceramide <=> D-Galactose + Lactosylceramide (R05961, EC 3.2.1.22). Catalysed by alpha-galactosidase: B689b_0272, B689b_1893.
  CDP-diacylglycerol <=> Phosphatidylglycerophosphate. CDP-diacylglycerol + sn-Glycerol 3-phosphate <=> CMP + Phosphatidylglycerophosphate (R01801, EC 2.7.8.5). Catalysed by CDP-diacylglycerol---glycerol-3-phosphate 3-phosphatidyltransferase: B689b_1210.
  CDP-diacylglycerol + Phosphatidylglycerol <=> Cardiolipin. Phosphatidylglycerol + CDP-diacylglycerol <=> Cardiolipin + CMP (R02030, EC 2.7.8.41). Catalysed by cardiolipin synthase (CMP-forming): B689b_1055.
  D-Glucose 6-phosphate <=> D-Glucose. ATP + D-Glucose <=> ADP + D-Glucose 6-phosphate (R00299, EC 2.7.1.2). Catalysed by glucokinase: B689b_0140, B689b_0860, B689b_1279, B689b_1523.
  D-Glucose 6-phosphate <=> D-Fructose 6-phosphate (R00771, EC 5.3.1.9). Catalysed by glucose-6-phosphate isomerase: B689b_0401.
  Lactosylceramide <=> Glucosylceramide. Lactosylceramide + H2O <=> Glucosylceramide + D-Galactose (R03355, EC 3.2.1.23). Catalysed by beta-galactosidase: B689b_0010, B689b_1580.
  Cys-Gly <=> Glycine + L-Cysteine. Cys-Gly + H2O <=> L-Cysteine + Glycine (R00899, EC 3.4.11.2). Catalysed by aminopeptidase N: B689b_0489.
  R-S-Cysteinylglycine <=> S-Substituted L-cysteine. R-S-Cysteinylglycine + H2O <=> S-Substituted L-cysteine + Glycine (R04951, EC 3.4.11.2). Catalysed by aminopeptidase N: B689b_0489.
  ITP <=> IMP. ITP + H2O <=> IMP + Diphosphate (R00720, EC 3.6.1.66). Catalysed by XTP/dITP diphosphohydrolase: B689b_0399.
  Ethanol <=> Acetaldehyde. Ethanol + NAD+ <=> Acetaldehyde + NADH + H+ (R00754, EC 1.1.1.1). Catalysed by acetaldehyde dehydrogenase / alcohol dehydrogenase: B689b_1674.
  D-Ribose <=> D-Ribose 5-phosphate. ATP + D-Ribose <=> ADP + D-Ribose 5-phosphate (R01051, EC 2.7.1.15). Catalysed by ribokinase: B689b_1193, B689b_1430, B689b_1438, B689b_1448.
  ADP-ribose <=> D-Ribose 5-phosphate. ADP-ribose + H2O <=> AMP + D-Ribose 5-phosphate (R01054, EC 3.6.1.13, 3.6.1.-). Catalysed by ADP-ribose diphosphatase: B689b_0775.
  Butanal <=> Butanoyl-CoA. Butanal + CoA + NAD+ <=> Butanoyl-CoA + NADH + H+ (R01172, EC 1.2.1.10). Catalysed by acetaldehyde dehydrogenase / alcohol dehydrogenase: B689b_1674.
  O-Acetyl-L-homoserine <=> L-Homocysteine. O-Acetyl-L-homoserine + Hydrogen sulfide <=> L-Homocysteine + Acetate (R01287, EC 2.5.1.49). Catalysed by O-acetylhomoserine (thiol)-lyase: B689b_0840.
  2-Dehydro-3-deoxy-D-xylonate <=> Pyruvate. 2-Dehydro-3-deoxy-D-xylonate <=> Pyruvate + Glycolaldehyde (R01782, EC 4.1.2.28). Catalysed by 2-dehydro-3-deoxy-D-pentonate aldolase: B689b_1318, B689b_1768.
  O-Acetyl-L-homoserine <=> L-Homoserine. Acetyl-CoA + L-Homoserine <=> CoA + O-Acetyl-L-homoserine (R01776, EC 2.3.1.31). Catalysed by homoserine O-succinyltransferase/O-acetyltransferase: B689b_0313.
  O-Acetyl-L-homoserine <=> L-Homocysteine. O-Acetyl-L-homoserine + Thiosulfate + Thioredoxin + H+ <=> L-Homocysteine + Sulfite + Thioredoxin disulfide + Acetate (R02026). Catalysed by cystathionine gamma-synthase: B689b_0517; O-acetylhomoserine (thiol)-lyase: B689b_0840.
  Imidazole-4-acetaldehyde <=> Imidazole-4-acetate. Imidazole-4-acetaldehyde + NAD+ + H2O <=> Imidazole-4-acetate + NADH + H+ (R04065, EC 1.2.1.3). Catalysed by aldehyde dehydrogenase (NAD+): B689b_0577.
  Propane-1,2-diol <=> (S)-Lactaldehyde. Propane-1,2-diol + NAD+ <=> (S)-Lactaldehyde + NADH + H+ (R02257, EC 1.1.1.77). Catalysed by lactaldehyde reductase: B689b_1540.
  Nicotinamide D-ribonucleotide <=> NAD+. NAD+ + H2O <=> AMP + Nicotinamide D-ribonucleotide (R00103, EC 3.6.1.22). Catalysed by NAD+ diphosphatase: B689b_0459.
  Nicotinamide D-ribonucleotide <=> NAD+. ATP + Nicotinamide D-ribonucleotide <=> Diphosphate + NAD+ (R00137, EC 2.7.7.18). Catalysed by nicotinate-nucleotide adenylyltransferase: B689b_0735.
  Nicotinamide D-ribonucleotide <=> Nicotinate D-ribonucleotide. Nicotinamide D-ribonucleotide + H2O <=> Nicotinate D-ribonucleotide + Ammonia (R02322, EC 3.5.1.42). Catalysed by nicotinamide-nucleotide amidase: B689b_1209.
  Deoxycytidine <=> Deoxyuridine. Deoxycytidine + H2O <=> Deoxyuridine + Ammonia (R02485, EC 3.5.4.5). Catalysed by cytidine deaminase: B689b_0901.
  (R)-S-Lactoylglutathione <=> Methylglyoxal. (R)-S-Lactoylglutathione <=> Glutathione + Methylglyoxal (R02530, EC 4.4.1.5). Catalysed by lactoylglutathione lyase: B689b_1679.
  beta-D-Fructose 6-phosphate <=> alpha-D-Glucose 6-phosphate. alpha-D-Glucose 6-phosphate <=> beta-D-Fructose 6-phosphate (R02740, EC 5.3.1.9). Catalysed by glucose-6-phosphate isomerase: B689b_0401.
  2-Deoxy-D-ribose 5-phosphate <=> Deoxyribose. 2-Deoxy-D-ribose 5-phosphate + ADP <=> Deoxyribose + ATP (R02750, EC 2.7.1.15). Catalysed by ribokinase: B689b_1193, B689b_1430, B689b_1438, B689b_1448.
  3-Oxoacyl-[acyl-carrier protein] <=> (3R)-3-Hydroxyacyl-[acyl-carrier protein]. (3R)-3-Hydroxyacyl-[acyl-carrier protein] + NADP+ <=> 3-Oxoacyl-[acyl-carrier protein] + NADPH + H+ (R02767, EC 1.1.1.100). Catalysed by 3-oxoacyl-[acyl-carrier protein] reductase: B689b_0118.
  UDP-N-acetylmuramoyl-L-alanine <=> UDP-N-acetylmuramoyl-L-alanyl-D-glutamate. ATP + UDP-N-acetylmuramoyl-L-alanine + D-Glutamate <=> ADP + Orthophosphate + UDP-N-acetylmuramoyl-L-alanyl-D-glutamate (R02783, EC 6.3.2.9). Catalysed by UDP-N-acetylmuramoylalanine--D-glutamate ligase: B689b_1288.
  UDP-N-acetylmuramoyl-L-alanyl-gamma-D-glutamyl-L-lysine <=> UDPMurNAc(oyl-L-Ala-D-gamma-Glu-L-Lys-D-Ala-D-Ala). ATP + UDP-N-acetylmuramoyl-L-alanyl-gamma-D-glutamyl-L-lysine + D-Alanyl-D-alanine <=> ADP + Orthophosphate + UDPMurNAc(oyl-L-Ala-D-gamma-Glu-L-Lys-D-Ala-D-Ala) (R04573, EC 6.3.2.10). Catalysed by UDP-N-acetylmuramoyl-tripeptide--D-alanyl-D-alanine ligase: B689b_1290.
  UDPMurNAc(oyl-L-Ala-D-gamma-Glu-L-Lys-D-Ala-D-Ala) <=> MurAc(oyl-L-Ala-D-gamma-Glu-L-Lys-D-Ala-D-Ala)-diphospho-undecaprenol. UDPMurNAc(oyl-L-Ala-D-gamma-Glu-L-Lys-D-Ala-D-Ala) + di-trans,poly-cis-Undecaprenyl phosphate <=> UMP + MurAc(oyl-L-Ala-D-gamma-Glu-L-Lys-D-Ala-D-Ala)-diphospho-undecaprenol (R05629, EC 2.7.8.13). Catalysed by phospho-N-acetylmuramoyl-pentapeptide-transferase: B689b_1289.
  MurAc(oyl-L-Ala-D-gamma-Glu-L-Lys-D-Ala-D-Ala)-diphospho-undecaprenol <=> Undecaprenyl-diphospho-N-acetylmuramoyl-(N-acetylglucosamine)-L-alanyl-gamma-D-glutamyl-L-lysyl-D-alanyl-D-alanine. MurAc(oyl-L-Ala-D-gamma-Glu-L-Lys-D-Ala-D-Ala)-diphospho-undecaprenol + UDP-N-acetyl-alpha-D-glucosamine <=> Undecaprenyl-diphospho-N-acetylmuramoyl-(N-acetylglucosamine)-L-alanyl-gamma-D-glutamyl-L-lysyl-D-alanyl-D-alanine + UDP (R05662, EC 2.4.1.227). Catalysed by UDP-N-acetylglucosamine--N-acetylmuramyl-(pentapeptide) pyrophosphoryl-undecaprenol N-acetylglucosamine transferase: B689b_1286.
  Undecaprenyl-diphospho-N-acetylmuramoyl-(N-acetylglucosamine)-L-alanyl-gamma-D-glutamyl-L-lysyl-D-alanyl-D-alanine <=> Undecaprenyl-diphospho-N-acetylmuramoyl-(N-acetylglucosamine)-L-alanyl-D-isoglutaminyl-L-lysyl-D-alanyl-D-alanine. ATP + Undecaprenyl-diphospho-N-acetylmuramoyl-(N-acetylglucosamine)-L-alanyl-gamma-D-glutamyl-L-lysyl-D-alanyl-D-alanine + Ammonia <=> ADP + Orthophosphate + Undecaprenyl-diphospho-N-acetylmuramoyl-(N-acetylglucosamine)-L-alanyl-D-isoglutaminyl-L-lysyl-D-alanyl-D-alanine (R05030, EC 6.3.5.13). Catalysed by lipid II isoglutaminyl synthase (glutamine-hydrolysing): B689b_0227; lipid II isoglutaminyl synthase (glutamine-hydrolysing): B689b_0226.
  XTP <=> Xanthosine 5'-phosphate. XTP + H2O <=> Xanthosine 5'-phosphate + Diphosphate (R02720, EC 3.6.1.66). Catalysed by XTP/dITP diphosphohydrolase: B689b_0399.
  Pantetheine <=> Pantetheine 4'-phosphate. ATP + Pantetheine <=> ADP + Pantetheine 4'-phosphate (R02971, EC 2.7.1.33). Catalysed by type III pantothenate kinase: B689b_0510.
  3-Mercaptolactate <=> Mercaptopyruvate. 3-Mercaptolactate + NAD+ <=> Mercaptopyruvate + NADH + H+ (R03104, EC 1.1.1.27). Catalysed by L-lactate dehydrogenase: B689b_1013, B689b_1302.
  UDP-N-acetylmuramoyl-L-alanine <=> UDP-N-acetylmuramate. ATP + UDP-N-acetylmuramate + L-Alanine <=> ADP + Orthophosphate + UDP-N-acetylmuramoyl-L-alanine (R03193, EC 6.3.2.8). Catalysed by UDP-N-acetylmuramate--alanine ligase: B689b_1285.
  O-Acetyl-L-homoserine <=> L-Cystathionine. O-Acetyl-L-homoserine + L-Cysteine <=> L-Cystathionine + Acetate (R03217, EC 2.5.1.48). Catalysed by cystathionine gamma-synthase: B689b_0517.
  4-Trimethylammoniobutanal <=> 4-Trimethylammoniobutanoate. 4-Trimethylammoniobutanal + NAD+ + H2O <=> 4-Trimethylammoniobutanoate + NADH + H+ (R03283, EC 1.2.1.3). Catalysed by aldehyde dehydrogenase (NAD+): B689b_0577.
  Carbamate <=> Carbamoyl phosphate. ATP + Carbamate <=> ADP + Carbamoyl phosphate (R01395, EC 6.3.5.5). Catalysed by carbamoyl-phosphate synthase large subunit: B689b_0642; carbamoyl-phosphate synthase small subunit: B689b_0641.
  D-Allulose 6-phosphate <=> D-Fructose 6-phosphate (R09031, EC 5.1.3.-). Catalysed by D-allulose-6-phosphate 3-epimerase: B689b_1407.
  L-Selenocysteine <=> L-Alanine + Hydrogen selenide. L-Selenocysteine + Reduced acceptor <=> Hydrogen selenide + L-Alanine + Acceptor (R03599, EC 4.4.1.16). Catalysed by cysteine desulfurase / selenocysteine lyase: B689b_0921.
  2-Dehydro-3-deoxy-L-fuconate <=> L-Fuconate. L-Fuconate <=> 2-Dehydro-3-deoxy-L-fuconate + H2O (R03688, EC 4.2.1.68). Catalysed by L-fuconate dehydratase: B689b_1321, B689b_1772.
  Glutaminyl-tRNA <=> L-Glutamyl-tRNA(Gln). Glutaminyl-tRNA + L-Glutamate + Orthophosphate + ADP <=> L-Glutamyl-tRNA(Gln) + L-Glutamine + ATP + H2O (R03905, EC 6.3.5.7). Catalysed by aspartyl-tRNA(Asn)/glutamyl-tRNA(Gln) amidotransferase subunit A: B689b_0259; aspartyl-tRNA(Asn)/glutamyl-tRNA(Gln) amidotransferase subunit B: B689b_0260; aspartyl-tRNA(Asn)/glutamyl-tRNA(Gln) amidotransferase subunit C: B689b_0258.
  alpha-D-Galactosyl-(1->4)-beta-D-galactosyl-(1->4)-beta-D-glucosyl-(1<->1)-ceramide <=> Lactosylceramide. alpha-D-Galactosyl-(1->4)-beta-D-galactosyl-(1->4)-beta-D-glucosyl-(1<->1)-ceramide + H2O <=> D-Galactose + Lactosylceramide (R03618, EC 3.2.1.22). Catalysed by alpha-galactosidase: B689b_0272, B689b_1893.
  GM3 <=> Lactosylceramide. Lactosylceramide + N-Acetylneuraminate <=> GM3 + H2O (R03491, EC 3.2.1.18). Catalysed by sialidase-1: B689b_0150.
  5-Hydroxyindoleacetaldehyde <=> 5-Hydroxyindoleacetate. 5-Hydroxyindoleacetaldehyde + NAD+ + H2O <=> 5-Hydroxyindoleacetate + H+ + NADH (R04903, EC 1.2.1.3). Catalysed by aldehyde dehydrogenase (NAD+): B689b_0577.
  L-Selenocysteine <=> L-Selenocystathionine. O-Phosphorylhomoserine + L-Selenocysteine <=> L-Selenocystathionine + Orthophosphate (R04944, EC 2.5.1.48). Catalysed by cystathionine gamma-synthase: B689b_0517.
  L-Selenocystathionine <=> Selenohomocysteine. L-Selenocystathionine + H2O <=> Selenohomocysteine + Ammonia + Pyruvate (R04941, EC 4.4.1.13). Catalysed by cysteine-S-conjugate beta-lyase: B689b_0649; cysteine-S-conjugate beta-lyase: B689b_0829.
  Selenohomocysteine <=> L-Selenomethionine. Selenohomocysteine + 5-Methyltetrahydropteroyltri-L-glutamate <=> L-Selenomethionine + Tetrahydropteroyltri-L-glutamate (R09365, EC 2.1.1.14). Catalysed by 5-methyltetrahydropteroyltriglutamate--homocysteine methyltransferase: B689b_0981.
  L-Selenomethionine <=> Selenomethionyl-tRNA(Met). ATP + L-Selenomethionine + tRNA(Met) <=> AMP + Diphosphate + Selenomethionyl-tRNA(Met) (R04773, EC 6.1.1.10). Catalysed by methionyl-tRNA synthetase: B689b_1861.
  L-Selenocysteine <=> L-Selenocystathionine. O-Succinyl-L-homoserine + L-Selenocysteine <=> L-Selenocystathionine + Succinate (R04946, EC 2.5.1.48). Catalysed by cystathionine gamma-synthase: B689b_0517.
  trans-3-Chloroacrylic acid <=> trans-3-Chloroallyl aldehyde. trans-3-Chloroallyl aldehyde + H2O <=> trans-3-Chloroacrylic acid + 2 H+ (R05237, EC 1.2.1.3). Catalysed by aldehyde dehydrogenase (NAD+): B689b_0577.
  trans-3-Chloroallyl aldehyde <=> trans-3-Chloro-2-propene-1-ol. trans-3-Chloro-2-propene-1-ol + NAD+ <=> trans-3-Chloroallyl aldehyde + NADH + H+ (R05233, EC 1.1.1.1). Catalysed by acetaldehyde dehydrogenase / alcohol dehydrogenase: B689b_1674.
  cis-3-Chloroacrylic acid <=> cis-3-Chloroallyl aldehyde. cis-3-Chloroallyl aldehyde + H2O <=> cis-3-Chloroacrylic acid + 2 H+ (R05238, EC 1.2.1.3). Catalysed by aldehyde dehydrogenase (NAD+): B689b_0577.
  cis-3-Chloroallyl aldehyde <=> cis-3-Chloro-2-propene-1-ol. cis-3-Chloro-2-propene-1-ol + NAD+ <=> cis-3-Chloroallyl aldehyde + NADH + H+ (R05234, EC 1.1.1.1). Catalysed by acetaldehyde dehydrogenase / alcohol dehydrogenase: B689b_1674.
  Chloroacetic acid <=> Chloroacetaldehyde. Chloroacetaldehyde + NAD+ + H2O <=> Chloroacetic acid + NADH + H+ (R05286, EC 1.2.1.3). Catalysed by aldehyde dehydrogenase (NAD+): B689b_0577.
  L-Allothreonine <=> Glycine. L-Allothreonine <=> Glycine + Acetaldehyde (R06171, EC 4.1.2.48). Catalysed by threonine aldolase: B689b_0598.
  (R)-Lipoate <=> Lipoyl-AMP. ATP + (R)-Lipoate <=> Diphosphate + Lipoyl-AMP (R07770, EC 6.3.1.20). Catalysed by lipoate---protein ligase: B689b_0464.
  Linamarin <=> Acetone cyanohydrin. Linamarin + H2O <=> Acetone cyanohydrin + beta-D-Glucose (R10040, EC 3.2.1.21). Catalysed by beta-glucosidase: B689b_1167, B689b_1452, B689b_1463, B689b_1924, B689b_1928; beta-glucosidase: B689b_1690.
  (S)-2-Aminobutanoate <=> 2-Oxobutanoate. (S)-2-Aminobutanoate + 2-Oxoglutarate <=> 2-Oxobutanoate + L-Glutamate (R10991, EC 2.6.1.42). Catalysed by branched-chain amino acid aminotransferase: B689b_0938.
  (S)-2-Aminobutanoate <=> gamma-L-Glutamyl-L-2-aminobutyrate. ATP + L-Glutamate + (S)-2-Aminobutanoate <=> ADP + Orthophosphate + gamma-L-Glutamyl-L-2-aminobutyrate (R10993, EC 6.3.2.2). Catalysed by glutamate---cysteine ligase: B689b_1474.
  (R)-Lipoate <=> Enzyme N6-(lipoyl)lysine. ATP + (R)-Lipoate + [Lipoyl-carrier protein]-L-lysine <=> Protein N6-(lipoyl)lysine + AMP + Diphosphate (R11143, EC 6.3.1.20). Catalysed by lipoate---protein ligase: B689b_0464.
  Isomaltose <=> D-Glucose. Isomaltose + H2O <=> alpha-D-Glucose + D-Glucose (R01718, EC 3.2.1.10). Catalysed by oligo-1,6-glucosidase: B689b_0555, B689b_1888.
  (R)-Lipoate <=> Lipoylprotein. ATP + (R)-Lipoate + Glycine cleavage system H <=> Lipoylprotein + AMP + Diphosphate (R12433, EC 6.3.1.20). Catalysed by lipoate---protein ligase: B689b_0464.
  Dihydrolipoate <=> Dihydrolipoyl-AMP. ATP + Dihydrolipoate <=> Dihydrolipoyl-AMP + Diphosphate (R12434). Catalysed by lipoate---protein ligase: B689b_0464.
  Daidzin <=> Daidzein. Daidzin + H2O <=> Daidzein + beta-D-Glucose (R13051, EC 3.2.1.21). Catalysed by beta-glucosidase: B689b_1167, B689b_1452, B689b_1463, B689b_1924, B689b_1928; beta-glucosidase: B689b_1690.
  beta-L-Fucopyranose <=> L-Fucono-1,5-lactone. beta-L-Fucopyranose + NADP+ <=> L-Fucono-1,5-lactone + NADPH + H+ (R13105, EC 1.1.1.435). Catalysed by L-fucose dehydrogenase: B689b_1320, B689b_1771.

Other genes on the map:
  B689b_0314: ATP synthase [K02108]
  B689b_0316: ATP synthase [K02109]
  B689b_0315: ATP synthase [K02110]
  B689b_0318: ATP synthase alpha chain [K02111; EC 7.1.2.2, 7.2.2.1]
  B689b_0320: ATP synthase beta chain [K02112; EC 7.1.2.2, 7.2.2.1]
  B689b_0317: ATP synthase delta chain [K02113]
  B689b_0321: ATP synthase epsilon chain [K02114]
  B689b_0319: ATP synthase gamma chain [K02115]
  B689b_0148: N-acetyl Glucosamine-6-phosphate isomerase [K02564; EC 3.5.99.6]
  B689b_0859: Glucosamine-6-phosphate isomerase [K02564; EC 3.5.99.6]
  B689b_1277: Glucosamine-6-phosphate isomerase [K02564; EC 3.5.99.6]
  B689b_1292: Peptidoglycan synthetase FtsI, penicillin-binding protein [K03587; EC 3.4.16.4]
  B689b_0056: Penicillin-binding protein [K05364]
  B689b_1534: putative secreted protein with D-Ala-D-Ala carboxypeptidase 3 (S13) domain [K07259; EC 3.4.16.4, 3.4.21.-]
  B689b_1154: N-acylglucosamine 2-epimerase family protein [K18479; EC 5.3.1.31]

Modules complete in this genome:
  Valine/isoleucine biosynthesis, pyruvate => valine / 2-oxobutanoate => isoleucine (M00019)
  Serine biosynthesis, glycerate-3P => serine (M00020)
  Ornithine biosynthesis, glutamate => ornithine (M00028)
  De novo purine biosynthesis, PRPP + glutamine => IMP (M00048)
  De novo pyrimidine biosynthesis, glutamine (+ PRPP) => UMP (M00051)
  beta-Oxidation, acyl-CoA synthesis (M00086)
  Citrate cycle, first carbon oxidation, oxaloacetate => 2-oxoglutarate (M00010)
  Glycolysis, core module involving three-carbon compounds (M00002)
  Pentose phosphate pathway (Pentose phosphate cycle) (M00004)
  PRPP biosynthesis, ribose-5P => PRPP (M00005)
  Pentose phosphate pathway, oxidative phase, glucose-6P => ribulose-5P (M00006)
  NAD biosynthesis, aspartate => quinolinate => NAD (M00115)
  Pentose phosphate pathway, non-oxidative phase, fructose-6P => ribose-5P (M00007)
  Proline biosynthesis, glutamate => proline (M00015)
  Lysine biosynthesis, succinyl-DAP pathway, aspartate => lysine (M00016)
  Methionine biosynthesis, aspartate => homoserine => methionine (M00017)
  Threonine biosynthesis, aspartate => homoserine => threonine (M00018)
  UDP-Glc biosynthesis, Glc => UDP-Glc (M00549)
  Galactose degradation, Leloir pathway, galactose => alpha-D-glucose-1P (M00632)
  UDP-Gal biosynthesis, Gal => UDP-Gal (M00554)
  Isoleucine biosynthesis, threonine => 2-oxobutanoate => isoleucine (M00570)
  F-type ATPase, prokaryotes and chloroplasts (M00157)
  Phosphate acetyltransferase-acetate kinase pathway, acetyl-CoA => acetate (M00579)
  Leucine biosynthesis, 2-oxoisovalerate => 2-oxoisocaproate (M00432)
  Fatty acid biosynthesis, elongation (M00083)
  Arginine biosynthesis, ornithine => arginine (M00844)
  Glycogen degradation, glycogen => glucose-6P (M00855)
  dTDP-L-Rha biosynthesis, Glc-1P => dTDP-L-Rha (M00793)
  UDP-GlcNAc biosynthesis, prokaryotes, Fru-6P => UDP-GlcNAc (M00909)
  Pyridoxal phosphate biosynthesis, R5P + glyceraldehyde-3P + glutamine => pyridoxal-P (M00916)
  UDP-MurNAc biosynthesis, Fru-6P => UDP-MurNAc (M00995)
  UDP-Galf biosynthesis, UDP-Glc => UDP-Galf (M01004)

Related pathways:
  Glycolysis / Gluconeogenesis; Citrate cycle (TCA cycle); Pentose phosphate pathway; Pentose and glucuronate interconversions; Fructose and mannose metabolism; Galactose metabolism; Ascorbate and aldarate metabolism; Fatty acid biosynthesis; Fatty acid degradation; Secondary bile acid biosynthesis; Oxidative phosphorylation; Arginine biosynthesis; Purine metabolism; Pyrimidine metabolism; Alanine, aspartate and glutamate metabolism; Glycine, serine and threonine metabolism; Monobactam biosynthesis; Cysteine and methionine metabolism; Valine, leucine and isoleucine degradation; Valine, leucine and isoleucine biosynthesis; Lysine biosynthesis; Lysine degradation; Arginine and proline metabolism; Carbapenem biosynthesis; Histidine metabolism; Tyrosine metabolism; Phenylalanine metabolism; Tryptophan metabolism; Phenylalanine, tyrosine and tryptophan biosynthesis; Novobiocin biosynthesis; Taurine and hypotaurine metabolism; Selenocompound metabolism; Cyanoamino acid metabolism; D-Amino acid metabolism; Glutathione metabolism; Starch and sucrose metabolism; Other glycan degradation; Amino sugar and nucleotide sugar metabolism; Streptomycin biosynthesis; Polyketide sugar unit biosynthesis; Acarbose and validamycin biosynthesis; O-Antigen nucleotide sugar biosynthesis; O-Antigen repeat unit biosynthesis; Exopolysaccharide biosynthesis; Peptidoglycan biosynthesis; Teichoic acid biosynthesis; Glycerolipid metabolism; Inositol phosphate metabolism; Glycerophospholipid metabolism; Sphingolipid metabolism; Pyruvate metabolism; Chloroalkane and chloroalkene degradation; Naphthalene degradation; Glyoxylate and dicarboxylate metabolism; Propanoate metabolism; Butanoate metabolism; C5-Branched dibasic acid metabolism; One carbon pool by folate; Methane metabolism; Carbon fixation by Calvin cycle; Other carbon fixation pathways; Thiamine metabolism; Riboflavin metabolism; Vitamin B6 metabolism; Nicotinate and nicotinamide metabolism; Pantothenate and CoA biosynthesis; Biotin metabolism; Lipoic acid metabolism; Folate biosynthesis; Terpenoid backbone biosynthesis; Nitrogen metabolism; Sulfur metabolism; Degradation of flavonoids; Biosynthesis of various plant secondary metabolites
